biotin biosynthesis I in Bifidobacterium lemurum
Subsystem of 1603886.0 (lanl/friendlyNets), a genome-scale metabolic model of Bifidobacterium lemurum. It holds 9 reactions and 1 gene.
The model file names no subsystems; reactions are grouped by the subsystem or pathway that their identifiers have in BiGG, VMH, KEGG or MetaCyc, so a group may be only a fragment of its pathway.

- S-Adenosyl-L-methionine + Malonyl-acyl-carrierprotein- → S-Adenosyl-homocysteine + Malonyl-acp-methyl-ester in the cytosol. rxn41452_c0 (EC 2.1.1.197), no gene assigned.
- Malonyl-acp-methyl-ester + Malonyl-acyl-carrierprotein- → CO2 + ACP + 3-Ketoglutaryl-ACP-methyl-ester in the cytosol. 3-oxo-glutaryl-[acp] methyl ester synthase, no gene assigned.
- 3-Ketoglutaryl-ACP-methyl-ester + NADPH + H+ → 3-Hydroxyglutaryl-ACP-methyl-ester + NADP in the cytosol. 3-oxo-glutaryl-[acp] methyl ester reductase (EC 1.1.1.100), no gene assigned.
- 3-Hydroxyglutaryl-ACP-methyl-ester → H2O + Enoylglutaryl-ACP-methyl-esters in the cytosol. RXN-11477 (EC 4.2.1.59), no gene assigned.
- Enoylglutaryl-ACP-methyl-esters + NADPH + H+ → Glutaryl-ACP-methyl-esters + NADP in the cytosol. RXN-11478 (EC 1.3.1.10), no gene assigned.
- Malonyl-acyl-carrierprotein- + Glutaryl-ACP-methyl-esters → CO2 + ACP + 3-Ketopimeloyl-ACP-methyl-esters in the cytosol. RXN-11479 (EC 2.3.1.41), no gene assigned.
- 3-Ketopimeloyl-ACP-methyl-esters + NADPH + H+ ⇌ 3-hydroxypimeloyl-ACP-methyl-esters + NADP in the cytosol. 3-oxo-pimeloyl-[acp] methyl ester reductase (EC 1.1.1.100), encoded by QOL33597.1.
- 3-hydroxypimeloyl-ACP-methyl-esters → H2O + Enoylpimeloyl-ACP-methyl-esters in the cytosol. RXN-11481 (EC 4.2.1.59), no gene assigned.
- Enoylpimeloyl-ACP-methyl-esters + NADPH + H+ → NADP + O-[S-(6-methoxycarbonylhexanoyl)pantetheine-4'-phosphoryl]-L-serine(1-) residue in the cytosol. RXN-11482 (EC 1.3.1.10), no gene assigned.